De Novo Triacylglycerol Biosynthesis TG(16:1(9Z)/18:1(9Z)/22:1(13Z)) (SMP0074308, PW075324)

Organism: Bos taurus
Category: Metabolite Pathway / Metabolic
Propagated by homology from SMP0021355

Description:
A triglyceride (TG, triacylglycerol, TAG, or triacylglyceride) is an ester derived from glycerol and three fatty acids. Triglycerides are the main constituents of body fat in humans and other animals, as well as vegetable fat. They are also present in the blood to enable the bidirectional transference of adipose fat and blood glucose from the liver, and are a major component of human skin oils (Wikipedia). De novo biosynthesis of triglycerides is also known as the phosphatidic acid pathway, and it is mainly associated with the liver and adipose tissue. All membrane-localized enzymes are coloured dark green in the image. First, dihydroxyacetone phosphate (or glycerone phosphate) from glycolysis is used by the cytosolic enzyme glycerol-3-phosphate dehydrogenase [NAD(+)] to synthesize sn-glycerol 3-phosphate. Second, the mitochondrial outer membrane enzyme glycerol-3-phosphate acyltransferase esterifies an acyl-group to the sn-1 position of sn-glycerol 3-phosphate to form 1-acyl-sn-glycerol 3-phosphate (lysophosphatidic acid or LPA). The next three steps are localized to the endoplasmic reticulum membrane. The enzyme 1-acyl-sn-glycerol-3-phosphate acyltransferase converts LPA into phosphatidic acid (1,2-diacyl-sn-glycerol 3-phosphate) by esterifying an acyl-group to the sn-2 position of the glycerol backbone. Next, magnesium-dependent phosphatidate phosphatase catalyzes the conversion of phosphatidic acid into diacylglycerol. Last, the enzyme diacylglycerol O-acyltransferase synthesizes triacylglycerol from diacylglycerol and a fatty acyl-CoA.

Proteins:
Glycerol-3-phosphate dehydrogenase [NAD(+)], cytoplasmic (GPD1, Q5EA88); Dihydroxyacetone phosphate acyltransferase (GNPAT, A4IF87); Lipin 1 (LPIN1, E1BPE8); Diacylglycerol O-acyltransferase 1 (DGAT1, Q8MK44); 1-acyl-sn-glycerol-3-phosphate acyltransferase alpha (AGPAT1, Q95JH2)

Metabolites:
Coenzyme A; DG(16:1(9Z)/18:1(9Z)/0:0); Dihydroxyacetone phosphate; Erucoyl-CoA; Glycerol 3-phosphate; Hydrogen Ion; LPA(16:1(9Z)/0:0); NAD; NADH; Oleoyl-CoA; PA(16:1(9Z)/18:1(9Z)); Palmitoleyl-CoA; Phosphate; TG(16:1(9Z)/18:1(9Z)/22:1(13Z)); Water

Steps:
1. NADH + Dihydroxyacetone phosphate + Hydrogen Ion => NAD + Glycerol 3-phosphate; enzyme: Glycerol-3-phosphate dehydrogenase [NAD(+)], cytoplasmic (GPD1)
2. Palmitoleyl-CoA + Glycerol 3-phosphate => Coenzyme A + LPA(16:1(9Z)/0:0); enzyme: Dihydroxyacetone phosphate acyltransferase (GNPAT)
3. Transport: LPA(16:1(9Z)/0:0) [Mitochondrial Outer Membrane] => LPA(16:1(9Z)/0:0) [Endoplasmic Reticulum Membrane]
4. LPA(16:1(9Z)/0:0) + Oleoyl-CoA => Coenzyme A + PA(16:1(9Z)/18:1(9Z)); enzyme: 1-acyl-sn-glycerol-3-phosphate acyltransferase alpha (AGPAT1)
5. PA(16:1(9Z)/18:1(9Z)) + Water => DG(16:1(9Z)/18:1(9Z)/0:0) + Phosphate; enzyme: Lipin 1 (LPIN1)
6. DG(16:1(9Z)/18:1(9Z)/0:0) + Erucoyl-CoA => Coenzyme A + TG(16:1(9Z)/18:1(9Z)/22:1(13Z)); enzyme: Diacylglycerol O-acyltransferase 1 (DGAT1)

Linked pathways:
Glycolysis via Dihydroxyacetone phosphate

References:
PMID 8944226, PMID 16305752, PMID 11860120, PMID 19393038, PMID 11827942, PMID 12077321